One subsystem of 2_gapfilling_blastp (AuReMe/MeneVal), a genome-scale metabolic model of an organism or community that the file does not name: 3 reactions and 4 genes.

- S-adenosyl-L-methionine + uroporphyrinogen-III => H+ + S-adenosyl-L-homocysteine + precorrin-1 in the cytosol. Siroheme synthase, encoded by (c2197) or (c4722) or (c4144) or (c4263).
- S-adenosyl-L-methionine + precorrin-1 => S-adenosyl-L-homocysteine + precorrin-2 in the cytosol. Putative uroporphyrin-III C-methyltransferase, encoded by (c4722) or (c4144) or (c2197) or (c4263).
- NAD+ + precorrin-2 => 2 H+ + sirohydrochlorin + NADH in the cytosol. Siroheme synthase, encoded by c4144.

Genes: c4144, c4722, c2197, c4263

Subsystem: factor 430 biosynthesis